Selenocompound metabolism in Eubacterium siraeum V10Sc8a
Subsystem of Path2Models BMID000000142489, a genome-scale metabolic model of Eubacterium siraeum V10Sc8a. It holds 4 reactions and 3 genes.
The model assigns no subsystems; reactions are grouped by the KEGG pathway of their KEGG reaction, so a group may be only a fragment of its pathway. Arrows are two-way because the pipeline did not curate directions.

- 2 H(+) + 3 H2O + 3 NADP(+) + hydrogen selenide ⇌ 5 H(+) + selenous acid + 3 NADPH in the intracellular. Hydrogen selenide:NADP+ oxidoreductase (EC 1.8.1.2, 1.8.1.9), encoded by ES1_24340.
- diphosphate(3-) + AMP + Sem-tRNA(Met) ⇌ L-selenomethionine + ATP + tRNA(Met) in the intracellular. Selenomethionine:tRNAMet ligase (AMP-forming) (EC 6.1.1.10), encoded by ES1_09370.
- 5 H(+) + L-selenomethionine + tetrahydropteroyltri-L-glutamate(4-) ⇌ 5 H(+) + selenohomocysteine + 5-methyltetrahydropteroyltri-L-glutamate(4-) in the intracellular. 5-methyltetrahydropteroyltri-L-glutamate:L-selenohomocysteine Se-methyltransferase (EC 2.1.1.13, 2.1.1.14), encoded by ES1_14000.
- 2 H2O + 2 NADP(+) + methylselenol ⇌ 2 H(+) + Methylselenic acid + 2 NADPH in the intracellular. methaneselenol:NADP+ oxidoreductase (EC 1.8.1.9), encoded by ES1_24340.

Genes: ES1_24340, ES1_09370, ES1_14000